AGORA2 Streptococcus agalactiae GB00954: Nucleotide sugar metabolism
Organism: Streptococcus agalactiae GB00954
4 reactions and 9 genes.

reaction | equation | compartment | EC | gene rule | PMID
CDP-3,6-dideoxy-D-glucose 2-epimerase | CDP-3,6-dideoxy-D-glucose ⇌ CDP-3,6-dideoxy-D-mannose | cytosol | - | SAG0368_RS0107535 or WP_000717643.1 | -
Glucose-1-Phosphate Thymidylyltransferase | dTTP + D-Glucose 1-phosphate + H+ → dTDP-glucose(2-) + Diphosphate | cytosol | 2.7.7.24 | WP_000676114.1 or SAG0368_RS0104130 | -
DTDPglucose 4, 6-Dehydratase | dTDP-glucose(2-) → dTDP-4-dehydro-6-deoxy-alpha-D-glucose(2-) + H2O | cytosol | 4.2.1.46 | SAG0368_RS0104120 or WP_000134282.1 or SAG0368_RS0106400 | -
ATP:D-ribose-5-phosphate 1-phosphotransferase | ATP + alpha-D-Ribose 5-phosphate ⇌ ADP + H+ + D-Ribose 1,5-bisphosphate | cytosol | - | SAG0368_RS0104960 or QOR44_RS05390 | -